thiazole biosynthesis I (facultative anaerobic bacteria) in Limosilactobacillus fermentum IFO 3956
Subsystem of Generated by homology with MetaCyc database (JunGeng/Microbiota-D3), a genome-scale metabolic model of Limosilactobacillus fermentum IFO 3956. It holds 3 reactions and 5 genes.

- L-cysteine + -Cys- => L-alanine + C15812 in the system. cysteine desulfurase;L-cysteine:[protein cysteine] sulfurtransferase, encoded by WP_003685978.1 or WP_012391137.1. Rhea 17458; KEGG R07460.
- D-glyceraldehyde 3-phosphate + H+ + pyruvate => CO2 + 1-deoxy-D-xylulose 5-phosphate in the system. 1-deoxy-D-xylulose-5-phosphate synthase;1-deoxy-D-xylulose 5-phosphate synthase;1-deoxyxylulose-5-phosphate synthase (EC 2.2.1.7), encoded by WP_003684729.1 or WP_012391676.1. Rhea 12606; KEGG R05636.
- ATP + H+ + C-terminal Gly-Gly residue => Adenylated-ThiS-Proteins + diphosphate in the system. [sulfur-carrier protein ThiS] adenylyltransferase;ThiS adenylyltransferase (EC 2.7.7.73), encoded by WP_035427387.1. Rhea 43345; KEGG R07459.

Genes: WP_003685978.1, WP_012391137.1, WP_003684729.1, WP_012391676.1, WP_035427387.1